A KEGG organism pathway
Organism: Vreelandella aquamarina SCSIO 43005 (Prokaryotes > Bacteria > other Gammaproteobacteria > Vreelandella) (part 4 of 8)
The steps and any description are KEGG's general ones. This genome's genes are matched to them by orthology.

## Reaction sequence 50
Step 2: Betaine aldehyde <=> Betaine. Betaine aldehyde + NAD+ + H2O <=> Betaine + NADH + 2 H+ (R02565, EC 1.2.1.8). Catalysed by betaine-aldehyde dehydrogenase: CTT34_10535, CTT34_15820. Alternatively: Betaine aldehyde + NADP+ + H2O <=> Betaine + NADPH + 2 H+ (R02566, EC 1.2.1.8). Catalysed by betaine-aldehyde dehydrogenase: CTT34_10535, CTT34_15820.

## Reaction sequence 51
Step 1: Phthalate <=> cis-4,5-Dihydroxycyclohexa-1(6),2-diene-1,2-dicarboxylate. Phthalate + Oxygen + NADH + H+ <=> cis-4,5-Dihydroxycyclohexa-1(6),2-diene-1,2-dicarboxylate + NAD+ (R03630, EC 1.14.12.7). Catalysed by phthalate 4,5-dioxygenase: CTT34_16730; phthalate 4,5-dioxygenase reductase component: CTT34_16670.
Step 2: cis-4,5-Dihydroxycyclohexa-1(6),2-diene-1,2-dicarboxylate <=> 4,5-Dihydroxyphthalate. cis-4,5-Dihydroxycyclohexa-1(6),2-diene-1,2-dicarboxylate + NAD+ <=> 4,5-Dihydroxyphthalate + NADH + H+ (R05275, EC 1.3.1.64). Catalysed by phthalate 4,5-cis-dihydrodiol dehydrogenase: CTT34_16675.
Step 3: 4,5-Dihydroxyphthalate <=> 3,4-Dihydroxybenzoate. 4,5-Dihydroxyphthalate <=> 3,4-Dihydroxybenzoate + CO2 (R01635, EC 4.1.1.55). Catalysed by 4,5-dihydroxyphthalate decarboxylase: CTT34_16725.

## Reaction sequence 52
Step 1: Phosphatidylethanolamine <=> Phosphatidyl-N-methylethanolamine. S-Adenosyl-L-methionine + Phosphatidylethanolamine <=> S-Adenosyl-L-homocysteine + Phosphatidyl-N-methylethanolamine (R02056, EC 2.1.1.17). Catalysed by phosphatidylethanolamine/phosphatidyl-N-methylethanolamine N-methyltransferase: CTT34_03220.
Step 2: Phosphatidyl-N-methylethanolamine <=> Phosphatidyl-N-dimethylethanolamine. S-Adenosyl-L-methionine + Phosphatidyl-N-methylethanolamine <=> S-Adenosyl-L-homocysteine + Phosphatidyl-N-dimethylethanolamine (R03424, EC 2.1.1.71). Catalysed by phosphatidylethanolamine/phosphatidyl-N-methylethanolamine N-methyltransferase: CTT34_03220.
Step 3: Phosphatidyl-N-dimethylethanolamine <=> Phosphatidylcholine. S-Adenosyl-L-methionine + Phosphatidyl-N-dimethylethanolamine <=> S-Adenosyl-L-homocysteine + Phosphatidylcholine (R01320, EC 2.1.1.71). Catalysed by phosphatidylethanolamine/phosphatidyl-N-methylethanolamine N-methyltransferase: CTT34_03220.

## Reaction sequence 53
Step 1: Phosphatidate <=> CDP-diacylglycerol. CTP + Phosphatidate <=> Diphosphate + CDP-diacylglycerol (R01799, EC 2.7.7.41). Catalysed by phosphatidate cytidylyltransferase: CTT34_02820.
Step 2: CDP-diacylglycerol <=> Phosphatidylserine. CDP-diacylglycerol + L-Serine <=> CMP + Phosphatidylserine (R01800, EC 2.7.8.8). Catalysed by CDP-diacylglycerol---serine O-phosphatidyltransferase: pssA (CTT34_15550).
Step 3: Phosphatidylserine <=> Phosphatidylethanolamine. Phosphatidylserine <=> Phosphatidylethanolamine + CO2 (R02055, EC 4.1.1.65). Catalysed by phosphatidylserine decarboxylase: psd (CTT34_11790).

## Reaction sequence 54
Step 1: Carbamoyl phosphate + L-Ornithine <=> L-Citrulline. Carbamoyl phosphate + L-Ornithine <=> Orthophosphate + L-Citrulline (R01398, EC 2.1.3.3). Catalysed by ornithine carbamoyltransferase: argF (CTT34_06565).
Step 2: L-Citrulline + L-Aspartate <=> N-(L-Arginino)succinate. ATP + L-Citrulline + L-Aspartate <=> AMP + Diphosphate + N-(L-Arginino)succinate (R01954, EC 6.3.4.5). Catalysed by argininosuccinate synthase: CTT34_09935.
Step 3: N-(L-Arginino)succinate <=> L-Arginine + Fumarate. N-(L-Arginino)succinate <=> Fumarate + L-Arginine (R01086, EC 4.3.2.1). Catalysed by argininosuccinate lyase: argH (CTT34_17490).

## Reaction sequence 55
Step 1: L-Glutamate <=> gamma-L-Glutamyl-L-cysteine. ATP + L-Glutamate + L-Cysteine <=> ADP + Orthophosphate + gamma-L-Glutamyl-L-cysteine (R00894, EC 6.3.2.2). Catalysed by glutamate---cysteine ligase: CTT34_12350.
Step 2: gamma-L-Glutamyl-L-cysteine <=> Glutathione. ATP + gamma-L-Glutamyl-L-cysteine + Glycine <=> ADP + Orthophosphate + Glutathione (R00497, EC 6.3.2.3). Catalysed by glutathione synthase: CTT34_00170.

## Reaction sequence 56
Step 1: Acetyl-CoA <=> Acetyl phosphate. Acetyl-CoA + Orthophosphate <=> CoA + Acetyl phosphate (R00230, EC 2.3.1.8). Catalysed by phosphate acetyltransferase: CTT34_04645.
Step 2: Acetyl phosphate <=> Acetate. ATP + Acetate <=> ADP + Acetyl phosphate (R00315, EC 2.7.2.1). Catalysed by acetate kinase: CTT34_04650.

## Reaction sequence 57
Step 1: L-Proline <=> (S)-1-Pyrroline-5-carboxylate. L-Proline + Quinone <=> (S)-1-Pyrroline-5-carboxylate + Hydroquinone (R01253, EC 1.5.5.2). Catalysed by RHH-type transcriptional regulator, proline utilization regulon repressor / proline dehydrogenase / delta 1-pyrroline-5-carboxylate dehydrogenase: CTT34_06980.
Step 2: (S)-1-Pyrroline-5-carboxylate <=> L-Glutamate 5-semialdehyde. L-Glutamate 5-semialdehyde <=> (S)-1-Pyrroline-5-carboxylate + H2O (R03314). Non-enzymatic.
Step 3: L-Glutamate 5-semialdehyde <=> L-Glutamate. L-Glutamate 5-semialdehyde + NADP+ + H2O <=> L-Glutamate + NADPH + H+ (R13148, EC 1.2.1.88). Catalysed by RHH-type transcriptional regulator, proline utilization regulon repressor / proline dehydrogenase / delta 1-pyrroline-5-carboxylate dehydrogenase: CTT34_06980.

## Reaction sequence 58 (genes listed for only part of it)
Step 1: GTP <=> Formamidopyrimidine nucleoside triphosphate. GTP + H2O <=> Formamidopyrimidine nucleoside triphosphate (R00428, EC 3.5.4.16). Catalysed by GTP cyclohydrolase IA: folE (CTT34_10000).
Step 2: Formamidopyrimidine nucleoside triphosphate <=> 2,5-Diaminopyrimidine nucleoside triphosphate. Formamidopyrimidine nucleoside triphosphate + H2O <=> 2,5-Diaminopyrimidine nucleoside triphosphate + Formate (R05046, EC 3.5.4.16). Catalysed by GTP cyclohydrolase IA: folE.
Step 3: 2,5-Diaminopyrimidine nucleoside triphosphate <=> 2,5-Diamino-6-(5'-triphosphoryl-3',4'-trihydroxy-2'-oxopentyl)-amino-4-oxopyrimidine (R05048, EC 3.5.4.16). Catalysed by GTP cyclohydrolase IA: folE.
Step 4: 2,5-Diamino-6-(5'-triphosphoryl-3',4'-trihydroxy-2'-oxopentyl)-amino-4-oxopyrimidine <=> 7,8-Dihydroneopterin 3'-triphosphate. 7,8-Dihydroneopterin 3'-triphosphate + H2O <=> 2,5-Diamino-6-(5'-triphosphoryl-3',4'-trihydroxy-2'-oxopentyl)-amino-4-oxopyrimidine (R04639, EC 3.5.4.16). Catalysed by GTP cyclohydrolase IA: folE.
Step 5: 7,8-Dihydroneopterin 3'-triphosphate <=> Dihydroneopterin phosphate. Reaction R04638. No gene is listed for this step.
Step 6: Dihydroneopterin phosphate <=> 7,8-Dihydroneopterin. Reaction R04621. No gene is listed for this step.
Step 7: 7,8-Dihydroneopterin <=> 6-(Hydroxymethyl)-7,8-dihydropterin. 7,8-Dihydroneopterin <=> Glycolaldehyde + 6-(Hydroxymethyl)-7,8-dihydropterin (R03504, EC 4.1.2.25). Catalysed by 7,8-dihydroneopterin aldolase/epimerase/oxygenase: folB (CTT34_14100).
Step 8: 6-(Hydroxymethyl)-7,8-dihydropterin <=> 6-Hydroxymethyl-7,8-dihydropterin diphosphate. ATP + 6-(Hydroxymethyl)-7,8-dihydropterin <=> AMP + 6-Hydroxymethyl-7,8-dihydropterin diphosphate (R03503, EC 2.7.6.3). Catalysed by 2-amino-4-hydroxy-6-hydroxymethyldihydropteridine diphosphokinase: folK (CTT34_01895), folK (CTT34_14105), folK (CTT34_17070).
Step 9: From the product of step 7: 6-(Hydroxymethyl)-7,8-dihydropterin <=> Dihydropteroate. 6-(Hydroxymethyl)-7,8-dihydropterin + 4-Aminobenzoate <=> Dihydropteroate + H2O (R03066, EC 2.5.1.15). Catalysed by dihydropteroate synthase: folP (CTT34_01805).
Step 10: From the product of step 8: 6-Hydroxymethyl-7,8-dihydropterin diphosphate <=> Dihydropteroate. 6-Hydroxymethyl-7,8-dihydropterin diphosphate + 4-Aminobenzoate <=> Diphosphate + Dihydropteroate (R03067, EC 2.5.1.15). Catalysed by dihydropteroate synthase: folP.
Step 11: Dihydropteroate <=> Dihydrofolate. ATP + Dihydropteroate + L-Glutamate <=> ADP + Orthophosphate + Dihydrofolate (R02237, EC 6.3.2.12, 6.3.2.17). Catalysed by dihydrofolate synthase / folylpolyglutamate synthase: CTT34_07965.
Step 12: Dihydrofolate <=> Tetrahydrofolate. Tetrahydrofolate + NAD+ <=> Dihydrofolate + NADH + H+ (R00936, EC 1.5.1.3). Catalysed by dihydrofolate reductase: CTT34_12280. Alternatively: Tetrahydrofolate + NADP+ <=> Dihydrofolate + NADPH + H+ (R00939, EC 1.5.1.3). Catalysed by dihydrofolate reductase: CTT34_12280.

## Reaction sequence 59 (genes listed for only part of it)
Step 1: 5-Phospho-alpha-D-ribose 1-diphosphate + L-Glutamine <=> 5-Phosphoribosylamine. 5-Phosphoribosylamine + Diphosphate + L-Glutamate <=> L-Glutamine + 5-Phospho-alpha-D-ribose 1-diphosphate + H2O (R01072, EC 2.4.2.14). Catalysed by amidophosphoribosyltransferase: CTT34_07980.
Step 2: 5-Phosphoribosylamine <=> 5'-Phosphoribosylglycinamide. ATP + 5-Phosphoribosylamine + Glycine <=> ADP + Orthophosphate + 5'-Phosphoribosylglycinamide (R04144, EC 6.3.4.13). Catalysed by phosphoribosylamine---glycine ligase: CTT34_12635.
Step 3: 5'-Phosphoribosylglycinamide <=> 5'-Phosphoribosyl-N-formylglycinamide. 10-Formyltetrahydrofolate + 5'-Phosphoribosylglycinamide <=> Tetrahydrofolate + 5'-Phosphoribosyl-N-formylglycinamide (R04325, EC 2.1.2.2). Catalysed by phosphoribosylglycinamide formyltransferase 1: CTT34_08050.
Step 4: 5'-Phosphoribosyl-N-formylglycinamide <=> 2-(Formamido)-N1-(5'-phosphoribosyl)acetamidine. Reaction R04463. No gene is listed for this step.
Step 5: 2-(Formamido)-N1-(5'-phosphoribosyl)acetamidine <=> Aminoimidazole ribotide. ATP + 2-(Formamido)-N1-(5'-phosphoribosyl)acetamidine <=> ADP + Orthophosphate + Aminoimidazole ribotide (R04208, EC 6.3.3.1). Catalysed by phosphoribosylformylglycinamidine cyclo-ligase: CTT34_08055.
Step 6: Aminoimidazole ribotide <=> 5-Carboxyamino-1-(5-phospho-D-ribosyl)imidazole. ATP + Aminoimidazole ribotide + HCO3- <=> ADP + Orthophosphate + 5-Carboxyamino-1-(5-phospho-D-ribosyl)imidazole (R07404, EC 6.3.4.18). Catalysed by 5-(carboxyamino)imidazole ribonucleotide synthase: CTT34_12950.
Step 7: 5-Carboxyamino-1-(5-phospho-D-ribosyl)imidazole <=> 1-(5-Phospho-D-ribosyl)-5-amino-4-imidazolecarboxylate (R07405, EC 5.4.99.18). Catalysed by 5-(carboxyamino)imidazole ribonucleotide mutase: purE (CTT34_12955).
Step 8: 1-(5-Phospho-D-ribosyl)-5-amino-4-imidazolecarboxylate <=> 1-(5'-Phosphoribosyl)-5-amino-4-(N-succinocarboxamide)-imidazole. ATP + 1-(5-Phospho-D-ribosyl)-5-amino-4-imidazolecarboxylate + L-Aspartate <=> ADP + Orthophosphate + 1-(5'-Phosphoribosyl)-5-amino-4-(N-succinocarboxamide)-imidazole (R04591, EC 6.3.2.6). Catalysed by phosphoribosylaminoimidazole-succinocarboxamide synthase: CTT34_14945.
Step 9: 1-(5'-Phosphoribosyl)-5-amino-4-(N-succinocarboxamide)-imidazole <=> 1-(5'-Phosphoribosyl)-5-amino-4-imidazolecarboxamide. 1-(5'-Phosphoribosyl)-5-amino-4-(N-succinocarboxamide)-imidazole <=> Fumarate + 1-(5'-Phosphoribosyl)-5-amino-4-imidazolecarboxamide (R04559, EC 4.3.2.2). Catalysed by adenylosuccinate lyase: CTT34_05635.
Step 10: 1-(5'-Phosphoribosyl)-5-amino-4-imidazolecarboxamide <=> 1-(5'-Phosphoribosyl)-5-formamido-4-imidazolecarboxamide. 10-Formyltetrahydrofolate + 1-(5'-Phosphoribosyl)-5-amino-4-imidazolecarboxamide <=> Tetrahydrofolate + 1-(5'-Phosphoribosyl)-5-formamido-4-imidazolecarboxamide (R04560, EC 2.1.2.3). Catalysed by phosphoribosylaminoimidazolecarboxamide formyltransferase / IMP cyclohydrolase: purH (CTT34_09990).
Step 11: 1-(5'-Phosphoribosyl)-5-formamido-4-imidazolecarboxamide <=> IMP. IMP + H2O <=> 1-(5'-Phosphoribosyl)-5-formamido-4-imidazolecarboxamide (R01127, EC 3.5.4.10). Catalysed by phosphoribosylaminoimidazolecarboxamide formyltransferase / IMP cyclohydrolase: purH.

## Reaction sequence 60 (genes listed for only part of it)
Step 1: L-Methionine <=> S-Adenosyl-L-methionine. Orthophosphate + Diphosphate + S-Adenosyl-L-methionine <=> ATP + L-Methionine + H2O (R00177, EC 2.5.1.6). Catalysed by S-adenosylmethionine synthetase: CTT34_00265.
Step 2: S-Adenosyl-L-methionine <=> S-Adenosylmethioninamine. S-Adenosyl-L-methionine + H+ <=> S-Adenosylmethioninamine + CO2 (R00178, EC 4.1.1.50). Catalysed by S-adenosylmethionine decarboxylase: speD (CTT34_14160).
Step 3: S-Adenosylmethioninamine <=> 5'-Methylthioadenosine. S-Adenosylmethioninamine + Putrescine <=> 5'-Methylthioadenosine + Spermidine (R01920, EC 2.5.1.16). Catalysed by spermidine synthase: CTT34_17160.
Step 4: 5'-Methylthioadenosine <=> 5-Methylthio-D-ribose. 5'-Methylthioadenosine + H2O <=> Adenine + 5-Methylthio-D-ribose (R01401, EC 3.2.2.9). Catalysed by adenosylhomocysteine nucleosidase: CTT34_09610.
Step 5: 5-Methylthio-D-ribose <=> S-Methyl-5-thio-D-ribose 1-phosphate. ATP + 5-Methylthio-D-ribose <=> ADP + S-Methyl-5-thio-D-ribose 1-phosphate (R04143, EC 2.7.1.100). Catalysed by 5-methylthioribose kinase: CTT34_15925.
Alternative to steps 4-5: 5'-Methylthioadenosine <=> S-Methyl-5-thio-D-ribose 1-phosphate. 5'-Methylthioadenosine + Orthophosphate <=> Adenine + S-Methyl-5-thio-D-ribose 1-phosphate (R01402, EC 2.4.2.28). Catalysed by purine-nucleoside/S-methyl-5'-thioadenosine phosphorylase / adenosine deaminase: CTT34_15580.
Step 6: S-Methyl-5-thio-D-ribose 1-phosphate <=> S-Methyl-5-thio-D-ribulose 1-phosphate (R04420, EC 5.3.1.23). Catalysed by methylthioribose-1-phosphate isomerase: mtnA (CTT34_15905).
Step 7: S-Methyl-5-thio-D-ribulose 1-phosphate <=> 2,3-Diketo-5-methylthiopentyl-1-phosphate. S-Methyl-5-thio-D-ribulose 1-phosphate <=> 2,3-Diketo-5-methylthiopentyl-1-phosphate + H2O (R07392, EC 4.2.1.109). Catalysed by methylthioribulose-1-phosphate dehydratase: mtnB (CTT34_15910).
Step 8: 2,3-Diketo-5-methylthiopentyl-1-phosphate <=> 2-Hydroxy-3-keto-5-methylthiopentenyl-1-phosphate. Reaction R07393. No gene is listed for this step.
Step 9: 2-Hydroxy-3-keto-5-methylthiopentenyl-1-phosphate <=> 1,2-Dihydroxy-5-(methylthio)pent-1-en-3-one. Reaction R07394. No gene is listed for this step.
Alternative to steps 8-9: 2,3-Diketo-5-methylthiopentyl-1-phosphate <=> 1,2-Dihydroxy-5-(methylthio)pent-1-en-3-one. 2,3-Diketo-5-methylthiopentyl-1-phosphate + H2O <=> 1,2-Dihydroxy-5-(methylthio)pent-1-en-3-one + Orthophosphate (R07395, EC 3.1.3.77). Catalysed by enolase-phosphatase E1: mtnC (CTT34_15915).
Step 10: 1,2-Dihydroxy-5-(methylthio)pent-1-en-3-one <=> 4-Methylthio-2-oxobutanoic acid. 1,2-Dihydroxy-5-(methylthio)pent-1-en-3-one + Oxygen <=> 4-Methylthio-2-oxobutanoic acid + Formate (R07364, EC 1.13.11.54). Catalysed by 1,2-dihydroxy-3-keto-5-methylthiopentene dioxygenase: CTT34_15920.
Step 11: 4-Methylthio-2-oxobutanoic acid => L-Methionine. Reaction R07396 or R12507. No gene is listed for this step.

## Reaction sequence 61 (genes listed for only part of it)
Step 1: CO2 + D-Ribulose 1,5-bisphosphate <=> 3-Phospho-D-glycerate. Reaction R00024. No gene is listed for this step.
Step 2: 3-Phospho-D-glycerate <=> 3-Phospho-D-glyceroyl phosphate. Reaction R01512 (pgk), as in step 7 of reaction sequence 6.
Step 3: 3-Phospho-D-glyceroyl phosphate <=> D-Glyceraldehyde 3-phosphate. Reaction R01061 (gap, CTT34_07785), as in step 6 of reaction sequence 6.
Step 4: D-Glyceraldehyde 3-phosphate <=> Glycerone phosphate. Reaction R01015 (CTT34_01815), as in step 5 of reaction sequence 6.
Step 5: D-Glyceraldehyde 3-phosphate + Glycerone phosphate <=> D-Fructose 1,6-bisphosphate. Reaction R01068 (CTT34_00235), as in step 4 of reaction sequence 6.
Step 6: D-Fructose 1,6-bisphosphate <=> D-Fructose 6-phosphate. Reaction R00762. No gene is listed for this step.
Step 7: D-Fructose 6-phosphate + D-Glyceraldehyde 3-phosphate <=> D-Erythrose 4-phosphate + D-Xylulose 5-phosphate. Reaction R01067 (tkt), as in step 1 of reaction sequence 36.
Step 8: D-Erythrose 4-phosphate + Glycerone phosphate <=> Sedoheptulose 1,7-bisphosphate. Sedoheptulose 1,7-bisphosphate <=> Glycerone phosphate + D-Erythrose 4-phosphate (R01829, EC 4.1.2.13). Catalysed by fructose-bisphosphate aldolase, class II: CTT34_00235.
Step 9: From the product of step 7: D-Erythrose 4-phosphate + D-Fructose 6-phosphate <=> Sedoheptulose 7-phosphate + D-Glyceraldehyde 3-phosphate. Reaction R08575 (tal), as in step 2 of reaction sequence 36.
Step 10: From the product of step 8: Sedoheptulose 1,7-bisphosphate <=> Sedoheptulose 7-phosphate. Reaction R01845. No gene is listed for this step.
Step 11: Sedoheptulose 7-phosphate + D-Glyceraldehyde 3-phosphate <=> D-Ribose 5-phosphate + D-Xylulose 5-phosphate. Reaction R01641 (tkt), as in step 3 of reaction sequence 36.
Step 12: D-Ribose 5-phosphate <=> D-Ribulose 5-phosphate. Reaction R01056. No gene is listed for this step.
Step 13: From the product of step 11: D-Xylulose 5-phosphate <=> D-Ribulose 5-phosphate. Reaction R01529 (CTT34_06370), as in step 4 of reaction sequence 36.
Step 14: D-Ribulose 5-phosphate <=> D-Ribulose 1,5-bisphosphate. ATP + D-Ribulose 5-phosphate <=> ADP + D-Ribulose 1,5-bisphosphate (R01523, EC 2.7.1.19). Catalysed by phosphoribulokinase: CTT34_12625.

## Reaction sequence 62 (genes listed for only part of it)
Step 1: beta-D-Glucose 6-phosphate <=> D-Glucono-1,5-lactone 6-phosphate. Reaction R02736 (zwf), as in step 1 of reaction sequence 37. Alternatively: beta-D-Glucose 6-phosphate + NAD+ <=> D-Glucono-1,5-lactone 6-phosphate + NADH + H+ (R10907, EC 1.1.1.363). Catalysed by glucose-6-phosphate 1-dehydrogenase: zwf.
Step 2: D-Glucono-1,5-lactone 6-phosphate <=> 6-Phospho-D-gluconate. Reaction R02035 (pgl), as in step 2 of reaction sequence 37.
Step 3: 6-Phospho-D-gluconate <=> D-Ribulose 5-phosphate. Reaction R01528 or R10221. No gene is listed for this step.
Step 4: D-Ribulose 5-phosphate <=> D-Xylulose 5-phosphate. Reaction R01529 (CTT34_06370), as in step 4 of reaction sequence 36.
Step 5: From the product of step 3: D-Ribulose 5-phosphate <=> D-Ribose 5-phosphate. Reaction R01056. No gene is listed for this step.
Step 6: D-Ribose 5-phosphate + D-Xylulose 5-phosphate <=> Sedoheptulose 7-phosphate + D-Glyceraldehyde 3-phosphate. Reaction R01641 (tkt), as in step 3 of reaction sequence 36.
Step 7: Sedoheptulose 7-phosphate + D-Glyceraldehyde 3-phosphate <=> D-Erythrose 4-phosphate + D-Fructose 6-phosphate. Reaction R08575 (tal), as in step 2 of reaction sequence 36.
Step 8: D-Erythrose 4-phosphate + D-Xylulose 5-phosphate <=> D-Fructose 6-phosphate + D-Glyceraldehyde 3-phosphate. Reaction R01067 (tkt), as in step 1 of reaction sequence 36.
Step 9: D-Fructose 6-phosphate <=> alpha-D-Glucose 6-phosphate. Reaction R13199 (CTT34_07085, CTT34_11880, CTT34_12135), as in step 2 of reaction sequence 6.
Step 10: alpha-D-Glucose 6-phosphate <=> beta-D-Glucose 6-phosphate (R02739, EC 5.3.1.9). Catalysed by glucose-6-phosphate isomerase: CTT34_07085, CTT34_11880, CTT34_12135.

## Reaction sequence 63 (genes listed for only part of it)
Step 1: L-Aspartate <=> 4-Phospho-L-aspartate. Reaction R00480 (CTT34_03795), as in step 1 of reaction sequence 7.
Step 2: 4-Phospho-L-aspartate <=> L-Aspartate 4-semialdehyde. Reaction R02291 (asd), as in step 2 of reaction sequence 7.
Step 3: L-Aspartate 4-semialdehyde <=> L-Homoserine. Reaction R01773 (CTT34_02590), as in step 3 of reaction sequence 22. Alternatively: Reaction R01775 (CTT34_02590), as in step 3 of reaction sequence 22.
Step 4: L-Homoserine <=> O-Succinyl-L-homoserine. Succinyl-CoA + L-Homoserine <=> CoA + O-Succinyl-L-homoserine (R01777, EC 2.3.1.46). Catalysed by homoserine O-acetyltransferase/O-succinyltransferase: CTT34_01945.
Step 5: O-Succinyl-L-homoserine <=> L-Cystathionine. Reaction R03260. No gene is listed for this step.
Step 6: From the product of step 3: L-Homoserine <=> O-Phospho-L-homoserine. Reaction R01771 (CTT34_15375), as in step 4 of reaction sequence 22.
Step 7: O-Phospho-L-homoserine <=> L-Cystathionine. Reaction R13363. No gene is listed for this step.
Step 8: L-Cystathionine <=> L-Homocysteine. L-Cystathionine + H2O <=> L-Homocysteine + Ammonia + Pyruvate (R01286, EC 4.4.1.13). Catalysed by cysteine-S-conjugate beta-lyase: CTT34_02080.
Step 9: L-Homocysteine <=> L-Methionine. 5-Methyltetrahydrofolate + L-Homocysteine <=> Tetrahydrofolate + L-Methionine (R00946, EC 2.1.1.13). Catalysed by 5-methyltetrahydrofolate--homocysteine methyltransferase: CTT34_09305. Alternatively: 5-Methyltetrahydropteroyltri-L-glutamate + L-Homocysteine <=> Tetrahydropteroyltri-L-glutamate + L-Methionine (R04405, EC 2.1.1.14). Catalysed by 5-methyltetrahydropteroyltriglutamate--homocysteine methyltransferase: CTT34_15150.

## Reaction sequence 64 (genes listed for only part of it)
Step 1: Acetyl-CoA <=> Pyruvate. Reaction R01196 or R10866. No gene is listed for this step.
Step 2: Pyruvate <=> Phosphoenolpyruvate. ATP + Pyruvate + H2O <=> AMP + Phosphoenolpyruvate + Orthophosphate (R00199, EC 2.7.9.2). Catalysed by pyruvate, water dikinase: CTT34_08210.
Step 3: Phosphoenolpyruvate <=> Oxaloacetate. Orthophosphate + Oxaloacetate <=> H2O + Phosphoenolpyruvate + CO2 (R00345, EC 4.1.1.31). Catalysed by phosphoenolpyruvate carboxylase: CTT34_10955.
Step 4: Oxaloacetate <=> (S)-Malate. Reaction R00342 (CTT34_12325), as in step 10 of reaction sequence 3.
Step 5: (S)-Malate <=> Fumarate. Reaction R01082 (CTT34_09530, aspA), as in step 9 of reaction sequence 3.
Step 6: Fumarate <=> Succinate. Reaction R02164 (CTT34_05450, sdhB, sdhC, sdhD), as in step 8 of reaction sequence 3.
Step 7: Succinate <=> Succinyl-CoA. Reaction R00405 (CTT34_05480, CTT34_05475), as in step 7 of reaction sequence 3.
Step 8: Succinyl-CoA <=> 2-Oxoglutarate. Reaction R01197. No gene is listed for this step.
Step 9: 2-Oxoglutarate <=> Isocitrate. Reaction R00267 (CTT34_05660), as in step 3 of reaction sequence 3.
Step 10: Isocitrate <=> cis-Aconitate. Reaction R01900 (acnA), as in step 2 of reaction sequence 3.
Step 11: cis-Aconitate <=> Citrate. Reaction R01325 (acnA), as in step 2 of reaction sequence 3.
Step 12: Citrate <=> (3S)-Citryl-CoA. Reaction R01322. No gene is listed for this step.
Step 13: (3S)-Citryl-CoA <=> Oxaloacetate + Acetyl-CoA. Reaction R00354. No gene is listed for this step.

## Reaction sequence 65 (genes listed for only part of it)
Step 1: D-Glyceraldehyde 3-phosphate + Pyruvate <=> 1-Deoxy-D-xylulose 5-phosphate. Pyruvate + D-Glyceraldehyde 3-phosphate <=> 1-Deoxy-D-xylulose 5-phosphate + CO2 (R05636, EC 2.2.1.7). Catalysed by 1-deoxy-D-xylulose-5-phosphate synthase: CTT34_17125.
Step 2: 1-Deoxy-D-xylulose 5-phosphate <=> 2-C-Methyl-D-erythritol 4-phosphate. 2-C-Methyl-D-erythritol 4-phosphate + NADP+ <=> 1-Deoxy-D-xylulose 5-phosphate + NADPH + H+ (R05688, EC 1.1.1.267). Catalysed by 1-deoxy-D-xylulose-5-phosphate reductoisomerase: CTT34_02825.
Step 3: 2-C-Methyl-D-erythritol 4-phosphate <=> 4-(Cytidine 5'-diphospho)-2-C-methyl-D-erythritol. 2-C-Methyl-D-erythritol 4-phosphate + CTP <=> 4-(Cytidine 5'-diphospho)-2-C-methyl-D-erythritol + Diphosphate (R05633, EC 2.7.7.60). Catalysed by 2-C-methyl-D-erythritol 4-phosphate cytidylyltransferase: CTT34_14210.
Step 4: 4-(Cytidine 5'-diphospho)-2-C-methyl-D-erythritol <=> 2-Phospho-4-(cytidine 5'-diphospho)-2-C-methyl-D-erythritol. 4-(Cytidine 5'-diphospho)-2-C-methyl-D-erythritol + ATP <=> 2-Phospho-4-(cytidine 5'-diphospho)-2-C-methyl-D-erythritol + ADP (R05634, EC 2.7.1.148). Catalysed by 4-diphosphocytidyl-2-C-methyl-D-erythritol kinase: CTT34_06195.
Step 5: 2-Phospho-4-(cytidine 5'-diphospho)-2-C-methyl-D-erythritol <=> 2-C-Methyl-D-erythritol 2,4-cyclodiphosphate. 2-Phospho-4-(cytidine 5'-diphospho)-2-C-methyl-D-erythritol <=> 2-C-Methyl-D-erythritol 2,4-cyclodiphosphate + CMP (R05637, EC 4.6.1.12). Catalysed by 2-C-methyl-D-erythritol 2,4-cyclodiphosphate synthase: CTT34_14205.
Step 6: 2-C-Methyl-D-erythritol 2,4-cyclodiphosphate <=> 1-Hydroxy-2-methyl-2-butenyl 4-diphosphate. 2-C-Methyl-D-erythritol 2,4-cyclodiphosphate + 2 Reduced ferredoxin <=> 1-Hydroxy-2-methyl-2-butenyl 4-diphosphate + H2O + 2 Oxidized ferredoxin (R08689, EC 1.17.7.1). Catalysed by (E)-4-hydroxy-3-methylbut-2-enyl-diphosphate synthase: CTT34_03415. Alternatively: 1-Hydroxy-2-methyl-2-butenyl 4-diphosphate + H2O + Oxidized flavodoxin <=> 2-C-Methyl-D-erythritol 2,4-cyclodiphosphate + Reduced flavodoxin (R10859, EC 1.17.7.3). Catalysed by (E)-4-hydroxy-3-methylbut-2-enyl-diphosphate synthase: CTT34_03415.
Step 7: 1-Hydroxy-2-methyl-2-butenyl 4-diphosphate <=> Isopentenyl diphosphate. 1-Hydroxy-2-methyl-2-butenyl 4-diphosphate + 2 Reduced ferredoxin + 2 H+ <=> Isopentenyl diphosphate + 2 Oxidized ferredoxin + H2O (R05884, EC 1.17.7.4). Catalysed by 4-hydroxy-3-methylbut-2-en-1-yl diphosphate reductase: CTT34_15670.
Step 8: Isopentenyl diphosphate <=> Dimethylallyl diphosphate. Reaction R01123. No gene is listed for this step.

## Reaction sequence 66 (genes listed for only part of it)
Step 1: Malonyl-[acyl-carrier protein] <=> Malonyl-[acp] methyl ester. S-Adenosyl-L-methionine + Malonyl-[acyl-carrier protein] <=> S-Adenosyl-L-homocysteine + Malonyl-[acp] methyl ester (R09543, EC 2.1.1.197). Catalysed by malonyl-CoA O-methyltransferase: CTT34_03285.
Step 2: Malonyl-[acp] methyl ester <=> 3-Ketoglutaryl-[acp] methyl ester. Malonyl-[acp] methyl ester + Malonyl-[acyl-carrier protein] <=> 3-Ketoglutaryl-[acp] methyl ester + CO2 + Acyl-carrier protein (R10115, EC 2.3.1.179, 2.3.1.41). Catalysed by 3-oxoacyl-[acyl-carrier-protein] synthase I: CTT34_00690; 3-oxoacyl-[acyl-carrier-protein] synthase II: fabF.
Step 3: 3-Ketoglutaryl-[acp] methyl ester <=> 3-Hydroxyglutaryl-[acp] methyl ester. 3-Ketoglutaryl-[acp] methyl ester + NADPH + H+ <=> 3-Hydroxyglutaryl-[acp] methyl ester + NADP+ (R10116, EC 1.1.1.100). Catalysed by 3-oxoacyl-[acyl-carrier protein] reductase: fabG.
Step 4: 3-Hydroxyglutaryl-[acp] methyl ester <=> Enoylglutaryl-[acp] methyl ester. 3-Hydroxyglutaryl-[acp] methyl ester <=> Enoylglutaryl-[acp] methyl ester + H2O (R10117, EC 4.2.1.59). Catalysed by 3-hydroxyacyl-[acyl-carrier-protein] dehydratase: fabZ.
Step 5: Enoylglutaryl-[acp] methyl ester <=> Glutaryl-[acp] methyl ester. Reaction R10118. No gene is listed for this step.
Step 6: Glutaryl-[acp] methyl ester <=> 3-Ketopimeloyl-[acp] methyl ester. Glutaryl-[acp] methyl ester + Malonyl-[acyl-carrier protein] <=> 3-Ketopimeloyl-[acp] methyl ester + CO2 + Acyl-carrier protein (R10119, EC 2.3.1.179, 2.3.1.41). Catalysed by 3-oxoacyl-[acyl-carrier-protein] synthase I: CTT34_00690; 3-oxoacyl-[acyl-carrier-protein] synthase II: fabF.
Step 7: 3-Ketopimeloyl-[acp] methyl ester <=> 3-Hydroxypimeloyl-[acp] methyl ester. 3-Ketopimeloyl-[acp] methyl ester + NADPH + H+ <=> 3-Hydroxypimeloyl-[acp] methyl ester + NADP+ (R10120, EC 1.1.1.100). Catalysed by 3-oxoacyl-[acyl-carrier protein] reductase: fabG.
Step 8: 3-Hydroxypimeloyl-[acp] methyl ester <=> Enoylpimeloyl-[acp] methyl ester. 3-Hydroxypimeloyl-[acp] methyl ester <=> Enoylpimeloyl-[acp] methyl ester + H2O (R10121, EC 4.2.1.59). Catalysed by 3-hydroxyacyl-[acyl-carrier-protein] dehydratase: fabZ.
Step 9: Enoylpimeloyl-[acp] methyl ester <=> Pimeloyl-[acyl-carrier protein] methyl ester. Reaction R10122. No gene is listed for this step.
Step 10: Pimeloyl-[acyl-carrier protein] methyl ester <=> Pimeloyl-[acyl-carrier protein]. Pimeloyl-[acyl-carrier protein] methyl ester + H2O <=> Pimeloyl-[acyl-carrier protein] + Methanol (R09725, EC 3.1.1.85). Catalysed by pimeloyl-[acyl-carrier protein] methyl ester esterase: CTT34_03290.

## Reaction sequence 67 (genes listed for only part of it)
Step 1: L-Lysine <=> 5-Aminopentanamide. Reaction R00449. No gene is listed for this step.
Step 2: 5-Aminopentanamide <=> 5-Aminopentanoate. Reaction R02273. No gene is listed for this step.
Step 3: 5-Aminopentanoate <=> 5-Oxopentanoate. 5-Aminopentanoate + 2-Oxoglutarate <=> 5-Oxopentanoate + L-Glutamate (R02274, EC 2.6.1.48). Catalysed by 4-aminobutyrate aminotransferase / (S)-3-amino-2-methylpropionate transaminase / 5-aminovalerate transaminase: gabT (CTT34_03650), gabT (CTT34_16275).
Step 4: 5-Oxopentanoate <=> Glutarate. 5-Oxopentanoate + NAD+ + H2O <=> Glutarate + NADH + H+ (R02401, EC 1.2.1.20). Catalysed by succinate-semialdehyde dehydrogenase / glutarate-semialdehyde dehydrogenase: gabD (CTT34_09995), CTT34_13630, gabD (CTT34_16280).
Step 5: Glutarate + 2-Oxoglutarate <=> (S)-2-Hydroxyglutarate + Succinate. Reaction R12216. No gene is listed for this step.
Step 6: (S)-2-Hydroxyglutarate <=> 2-Oxoglutarate. (S)-2-Hydroxyglutarate + Quinone <=> 2-Oxoglutarate + Hydroquinone (R12217, EC 1.1.5.13). Catalysed by (S)-2-hydroxyglutarate dehydrogenase: CTT34_03680.
Step 7: From the product of step 4: Glutarate <=> Glutaryl-CoA. Glutarate + Succinyl-CoA <=> Glutaryl-CoA + Succinate (R13035, EC 2.8.3.-). Catalysed by glutaryl-CoA transferase: CTT34_03665.

The pathway described above: Metabolic pathways - Vreelandella aquamarina SCSIO 43005
KEGG pathway hmd01100
